Path2Models BMID000000141322: Glutathione metabolism
Organism: Rickettsia australis (strain Cutlack)
4 reactions and 3 genes.
The model assigns no subsystems; reactions are grouped by the KEGG pathway of their KEGG reaction, so a group may be only a fragment of its pathway. Arrows are two-way because the pipeline did not curate directions.

1. Isocitrate:NADP+ oxidoreductase (decarboxylating) (MNXR31729_i), EC 1.1.1.42
   CO(2) + 2-oxoglutarate + NADPH <=> NADP(+) + isocitrate(3-)  (intracellular)
   Genes: MC5_06175

2. RX:glutathione R-transferase (MNXR51629_i), EC 2.5.1.18
   hexyl group + R-S-Glutathione <=> glutathione + RX  (intracellular)
   Genes: MC5_04455

3. L-cysteinylglycine dipeptidase (MNXR718_i), EC 3.4.11.1, 3.4.11.2, 3.4.11.23, 3.4.13.-, 3.4.13.18, 3.4.13.3
   H2O + L-cysteinylglycine <=> glycine + L-cysteine zwitterion  (intracellular)
   Genes: MC5_07140

4. R04951 (MNXR15854_i), EC 3.4.11.1, 3.4.11.2, 3.4.11.23, 3.4.13.-
   H2O + R-S-Cysteinylglycine <=> S-alkyl-L-cysteine + glycine  (intracellular)
   Genes: MC5_07140